Path2Models BMID000000142694: Chloroalkane and chloroalkene degradation
Organism: Synechocystis sp. PCC 6803
3 reactions and 2 genes.
The model assigns no subsystems; reactions are grouped by the KEGG pathway of their KEGG reaction, so a group may be only a fragment of its pathway. Arrows are two-way because the pipeline did not curate directions.

1. trans-3-Chloro-2-propene-1-ol:NAD+ oxidoreductase, EC 1.1.1.1
   H(+) + NADH(2-) + trans-3-Chloroallyl aldehyde <-> 3-chloroprop-2-en-1-ol + NAD(+)  (intracellular)
   Genes: MYO_15950
   KEGG R05233

2. cis-3-chloro-2-propene-1-ol:NAD+ oxidoreductase, EC 1.1.1.1
   H(+) + NADH(2-) + cis-3-Chloroallyl aldehyde <-> cis-3-chloroprop-2-en-1-ol + NAD(+)  (intracellular)
   Genes: MYO_15950
   KEGG R05234

3. Formaldehyde:NAD+ oxidoreductase, EC 1.2.1.22, 1.2.1.24, 1.2.1.3, 1.2.1.32, 1.2.1.46, 1.5.1.12
   H2O + formaldehyde + NAD(+) <-> 2 H(+) + NADH(2-) + formate  (intracellular)
   Genes: MetaCyc_GJOT_596_MONOMER
   KEGG R00604